One subsystem of AGORA2 Bifidobacterium longum NCC2705, a genome-scale metabolic model of Bifidobacterium longum NCC2705, version 2.01: 18 reactions and 3 genes.

reaction | equation | compartment | EC | gene rule | PMID
Hydrolysis of L-alanyl-L-aspartate | L-alanyl-L-aspartate + H2O ⇌ L-alanine + L-aspartate | cytosol | 3.4.11.23 | 206672.9.peg.1788 or 206672.9.peg.853 or 206672.9.peg.853 or 206672.9.peg.904 | -
Hydrolysis of L-alanyl-L-glutamine | L-alanyl-L-glutamine + H2O ⇌ L-alanine + L-glutamine | cytosol | 3.4.11.23 | 206672.9.peg.1788 or 206672.9.peg.853 or 206672.9.peg.853 or 206672.9.peg.904 | -
Hydrolysis of L-alanyl-L-glutamate | L-alanyl-L-glutamate + H2O ⇌ L-alanine + L-glutamate | cytosol | 3.4.11.23 | 206672.9.peg.1788 or 206672.9.peg.853 or 206672.9.peg.853 or 206672.9.peg.904 | -
Hydrolysis of L-alanylglycine | L-alanylglycine + H2O ⇌ L-alanine + Glycine | cytosol | 3.4.11.23 | 206672.9.peg.1788 or 206672.9.peg.853 or 206672.9.peg.853 or 206672.9.peg.904 | -
Hydrolysis of L-alanyl-L-histidine | L-alanyl-L-histidine + H2O ⇌ L-alanine + L-histidine | cytosol | 3.4.11.23 | 206672.9.peg.1788 or 206672.9.peg.853 or 206672.9.peg.853 or 206672.9.peg.904 | -
Hydrolysis of L-alanyl-L-leucine | L-alanyl-L-leucine + H2O ⇌ L-alanine + L-leucine | cytosol | 3.4.11.23 | 206672.9.peg.1788 or 206672.9.peg.853 or 206672.9.peg.853 or 206672.9.peg.904 | -
Hydrolysis of L-alanyl-L-threonine | L-alanyl-L-threonine + H2O ⇌ L-alanine + L-threonine | cytosol | 3.4.11.23 | 206672.9.peg.1788 or 206672.9.peg.853 or 206672.9.peg.853 or 206672.9.peg.904 | -
Hydrolysis of L-methionyl-L-alanine | H2O + L-methionyl-L-alanine ⇌ L-alanine + L-methionine | cytosol | 3.4.11.23 | 206672.9.peg.1788 or 206672.9.peg.853 or 206672.9.peg.853 or 206672.9.peg.904 | -
Hydrolysis of Glycyl-L-methionine | Glycyl-L-methionine + H2O ⇌ Glycine + L-methionine | cytosol | 3.4.11.23 | 206672.9.peg.1788 or 206672.9.peg.853 or 206672.9.peg.853 or 206672.9.peg.904 | -
Hydrolysis of Glycyl-L-asparagine | Glycyl-L-asparagine + H2O ⇌ L-asparagine + Glycine | cytosol | 3.4.11.23 | 206672.9.peg.1788 or 206672.9.peg.853 or 206672.9.peg.853 or 206672.9.peg.904 | -
Hydrolysis of Glycyl-L-aspartate | Glycyl-L-aspartate + H2O ⇌ L-aspartate + Glycine | cytosol | 3.4.11.23 | 206672.9.peg.1788 or 206672.9.peg.853 or 206672.9.peg.853 or 206672.9.peg.904 | -
Hydrolysis of Glycyl-L-glutamine | Glycyl-L-glutamine + H2O ⇌ L-glutamine + Glycine | cytosol | 3.4.11.23 | 206672.9.peg.1788 or 206672.9.peg.853 or 206672.9.peg.853 or 206672.9.peg.904 | -
Hydrolysis of Glycyl-L-glutamate | Glycyl-L-glutamate + H2O ⇌ L-glutamate + Glycine | cytosol | 3.4.11.23 | 206672.9.peg.1788 or 206672.9.peg.853 or 206672.9.peg.853 or 206672.9.peg.904 | -
Hydrolysis of Glycylleucine | Glycylleucine + H2O ⇌ Glycine + L-leucine | cytosol | 3.4.11.2 | 206672.9.peg.1788 or 206672.9.peg.853 or 206672.9.peg.853 or 206672.9.peg.904 | -
Hydrolysis of Glycylphenylalanine | Glycylphenylalanine + H2O ⇌ Glycine + L-phenylalanine | cytosol | 3.4.11.2 | 206672.9.peg.1788 or 206672.9.peg.853 or 206672.9.peg.853 or 206672.9.peg.904 | -
Hydrolysis of Prolylglycine | Glycylproline + H2O ⇌ Glycine + L-proline | cytosol | 3.4.13.18 | 206672.9.peg.1788 or 206672.9.peg.853 or 206672.9.peg.853 or 206672.9.peg.904 | -
Hydrolysis of Glycyl-L-tyrosine | Glycyl-L-tyrosine + H2O ⇌ Glycine + L-tyrosine | cytosol | 3.4.11.23 | 206672.9.peg.1788 or 206672.9.peg.853 or 206672.9.peg.853 or 206672.9.peg.904 | -
Gly-Cys aminopeptidase | Gly-Cys + H2O → L-cysteine + Glycine | cytosol | - | 206672.9.peg.1788 or 206672.9.peg.853 or 206672.9.peg.853 or 206672.9.peg.904 | -

Subsystem: Peptide metabolism